A KEGG organism pathway
Organism: Aeromonas simiae (Prokaryotes > Bacteria > other Gammaproteobacteria > Aeromonas)
Projected from a reference pathway through KEGG orthologs, so not all of it need apply to this organism.

Reaction sequence 1:
Step 1: ADP => dADP. dADP + Thioredoxin disulfide + H2O <=> Thioredoxin + ADP (R02017, EC 1.17.4.1). Catalysed by ribonucleoside-diphosphate reductase alpha chain: nrdA (FE240_08575); ribonucleoside-diphosphate reductase beta chain: nrdB (FE240_08580).
Step 2: dADP <=> dATP. ATP + dADP <=> ADP + dATP (R01137, EC 2.7.4.6). Catalysed by nucleoside-diphosphate kinase: FE240_05370.
Step 3: New starting compound: GDP => dGDP. dGDP + Thioredoxin disulfide + H2O <=> GDP + Thioredoxin (R02019, EC 1.17.4.1). Catalysed by ribonucleoside-diphosphate reductase alpha chain: nrdA; ribonucleoside-diphosphate reductase beta chain: nrdB.
Step 4: dGDP <=> dGTP. ATP + dGDP <=> ADP + dGTP (R01857, EC 2.7.4.6). Catalysed by nucleoside-diphosphate kinase: FE240_05370.
Step 5: New starting compound: CDP => dCDP. dCDP + Thioredoxin disulfide + H2O <=> Thioredoxin + CDP (R02024, EC 1.17.4.1). Catalysed by ribonucleoside-diphosphate reductase alpha chain: nrdA; ribonucleoside-diphosphate reductase beta chain: nrdB.
Step 6: dCDP <=> dCTP. ATP + dCDP <=> ADP + dCTP (R02326, EC 2.7.4.6). Catalysed by nucleoside-diphosphate kinase: FE240_05370.
Step 7: New starting compound: UDP <=> dUDP. dUDP + Thioredoxin disulfide + H2O <=> Thioredoxin + UDP (R02018, EC 1.17.4.1). Catalysed by ribonucleoside-diphosphate reductase alpha chain: nrdA; ribonucleoside-diphosphate reductase beta chain: nrdB.
Step 8: dUDP <=> dUTP. ATP + dUDP <=> ADP + dUTP (R02331, EC 2.7.4.6). Catalysed by nucleoside-diphosphate kinase: FE240_05370.

Reaction sequence 2:
Step 1: UDP <=> dUDP. Reaction R02018 (nrdA, nrdB), as in step 7 of reaction sequence 1.
Step 2: dUDP <=> dUTP. Reaction R02331 (FE240_05370), as in step 8 of reaction sequence 1.
Step 3: dUTP => dUMP. dUTP + H2O <=> dUMP + Diphosphate (R02100, EC 3.6.1.23). Catalysed by dUTP diphosphatase: FE240_18110.
Step 4: dUMP => dTMP. dUMP + 5,10-Methylenetetrahydrofolate <=> Dihydrofolate + dTMP (R02101, EC 2.1.1.45). Catalysed by thymidylate synthase: thyA (FE240_16000).
Step 5: dTMP => dTDP. ATP + dTMP <=> ADP + dTDP (R02094, EC 2.7.4.9). Catalysed by dTMP kinase: FE240_08185.
Step 6: dTDP <=> dTTP. ATP + dTDP <=> ADP + dTTP (R02093, EC 2.7.4.6). Catalysed by nucleoside-diphosphate kinase: FE240_05370.

Reaction sequence 3:
Step 1: IMP => Xanthosine 5'-phosphate. IMP + NAD+ + H2O <=> Xanthosine 5'-phosphate + NADH + H+ (R01130, EC 1.1.1.205). Catalysed by IMP dehydrogenase: guaB (FE240_09115).
Step 2: Xanthosine 5'-phosphate => GMP. ATP + Xanthosine 5'-phosphate + Ammonia <=> AMP + Diphosphate + GMP (R01230, EC 6.3.5.2). Catalysed by GMP synthase (glutamine-hydrolysing): guaA (FE240_09110). Alternatively: ATP + Xanthosine 5'-phosphate + L-Glutamine + H2O <=> AMP + Diphosphate + GMP + L-Glutamate (R01231, EC 6.3.5.2). Catalysed by GMP synthase (glutamine-hydrolysing): guaA.
Step 3: GMP <=> GDP. ATP + GMP <=> ADP + GDP (R00332, EC 2.7.4.8). Catalysed by guanylate kinase: FE240_00230.
Step 4: GDP <=> GTP. ATP + GDP <=> ADP + GTP (R00330, EC 2.7.4.6). Catalysed by nucleoside-diphosphate kinase: FE240_05370.

Reaction sequence 4:
Step 1: UMP <=> UDP. ATP + UMP <=> ADP + UDP (R00158, EC 2.7.4.22). Catalysed by uridylate kinase: pyrH (FE240_11715).
Step 2: UDP <=> UTP. ATP + UDP <=> ADP + UTP (R00156, EC 2.7.4.6). Catalysed by nucleoside-diphosphate kinase: FE240_05370.
Step 3: UTP => CTP. ATP + UTP + Ammonia <=> ADP + Orthophosphate + CTP (R00571, EC 6.3.4.2). Catalysed by CTP synthase: FE240_13470. Alternatively: ATP + UTP + L-Glutamine + H2O <=> ADP + Orthophosphate + CTP + L-Glutamate (R00573, EC 6.3.4.2). Catalysed by CTP synthase: FE240_13470.
Step 4: CTP <=> CDP. ATP + CDP <=> ADP + CTP (R00570, EC 2.7.4.6). Catalysed by nucleoside-diphosphate kinase: FE240_05370.

Reaction sequence 5:
Step 1: IMP => N6-(1,2-Dicarboxyethyl)-AMP. GTP + IMP + L-Aspartate <=> GDP + Orthophosphate + N6-(1,2-Dicarboxyethyl)-AMP (R01135, EC 6.3.4.4). Catalysed by adenylosuccinate synthase: FE240_11020.
Step 2: N6-(1,2-Dicarboxyethyl)-AMP => AMP. N6-(1,2-Dicarboxyethyl)-AMP <=> Fumarate + AMP (R01083, EC 4.3.2.2). Catalysed by adenylosuccinate lyase: purB (FE240_06130).
Step 3: AMP <=> ADP. ATP + AMP <=> 2 ADP (R00127, EC 2.7.4.3). Catalysed by adenylate kinase: FE240_10390.
Step 4: ADP <=> ATP. ATP + NDP <=> ADP + Nucleoside triphosphate (R00331, EC 2.7.4.6). Catalysed by nucleoside-diphosphate kinase: FE240_05370.

Reaction sequence 6 (genes listed for only part of it):
Step 1: AMP => IMP. Reaction R00181. No gene is listed for this step.
Step 2: IMP => Inosine. IMP + H2O <=> Inosine + Orthophosphate (R01126, EC 3.1.3.5, 3.1.3.-). Catalysed by 5'-nucleotidase: FE240_08490; 5'-nucleotidase: FE240_07680; 5'/3'-nucleotidase: surE (FE240_13830); 5'-nucleotidase / UDP-sugar diphosphatase: FE240_13310; GMP/IMP 5'-nucleotidase: FE240_16395.
Step 3: From the substrate of step 1: AMP => Adenosine. AMP + H2O <=> Adenosine + Orthophosphate (R00183, EC 3.1.3.5). Catalysed by 5'-nucleotidase: FE240_08490; 5'-nucleotidase: FE240_07680; 5'/3'-nucleotidase: surE; 5'-nucleotidase / UDP-sugar diphosphatase: FE240_13310.
Step 4: Adenosine => Inosine. Adenosine + H2O <=> Inosine + Ammonia (R01560, EC 3.5.4.4). Catalysed by adenosine deaminase: FE240_16330; purine-nucleoside/S-methyl-5'-thioadenosine phosphorylase / adenosine deaminase: pgeF (FE240_15295).
Step 5: Inosine <=> Hypoxanthine. Inosine + Orthophosphate <=> Hypoxanthine + alpha-D-Ribose 1-phosphate (R01863, EC 2.4.2.1). Catalysed by purine-nucleoside phosphorylase: deoD (FE240_01695); purine-nucleoside/S-methyl-5'-thioadenosine phosphorylase / adenosine deaminase: pgeF; purine/pyrimidine-nucleoside phosphorylase: FE240_08460.
Step 6: Hypoxanthine => Xanthine. Reaction R01768 or R01769. No gene is listed for this step.
Step 7: Xanthine => Urate. Reaction R02103 or R02107. No gene is listed for this step.

Reaction sequence 7 (genes listed for only part of it):
Step 1: GMP => Guanosine. GMP + H2O <=> Guanosine + Orthophosphate (R01227, EC 3.1.3.5, 3.1.3.-). Catalysed by 5'-nucleotidase: FE240_08490; 5'-nucleotidase: FE240_07680; 5'/3'-nucleotidase: surE; 5'-nucleotidase / UDP-sugar diphosphatase: FE240_13310; GMP/IMP 5'-nucleotidase: FE240_16395.
Step 2: Guanosine <=> Guanine. Guanosine + Orthophosphate <=> Guanine + alpha-D-Ribose 1-phosphate (R02147, EC 2.4.2.1). Catalysed by purine-nucleoside phosphorylase: deoD; purine-nucleoside/S-methyl-5'-thioadenosine phosphorylase / adenosine deaminase: pgeF; purine/pyrimidine-nucleoside phosphorylase: FE240_08460.
Step 3: Guanine => Xanthine. Reaction R01676. No gene is listed for this step.
Step 4: Xanthine => Urate. Reaction R02103 or R02107. No gene is listed for this step.

Further reactions:
- AMP => Adenine. AMP + H2O <=> Adenine + D-Ribose 5-phosphate (R00182, EC 3.2.2.4). Catalysed by pyrimidine/purine-5'-nucleotide nucleosidase: FE240_12300.
- Adenine <=> AMP. AMP + Diphosphate <=> Adenine + 5-Phospho-alpha-D-ribose 1-diphosphate (R00190, EC 2.4.2.7). Catalysed by adenine phosphoribosyltransferase: FE240_10425.
- Hypoxanthine => IMP. IMP + Diphosphate <=> Hypoxanthine + 5-Phospho-alpha-D-ribose 1-diphosphate (R01132, EC 2.4.2.8). Catalysed by hypoxanthine phosphoribosyltransferase: hpt (FE240_04685).
- GMP => IMP. IMP + Ammonia + NADP+ <=> GMP + NADPH + H+ (R01134, EC 1.7.1.7). Catalysed by GMP reductase: FE240_01500.
- dGTP => Deoxyguanosine. dGTP + H2O <=> Deoxyguanosine + Triphosphate (R01856, EC 3.1.5.1). Catalysed by dGTPase: FE240_13110.
- dGMP => Deoxyguanosine. dGMP + H2O <=> Deoxyguanosine + Orthophosphate (R01968, EC 3.1.3.5, 3.1.3.89). Catalysed by 5'-nucleotidase: FE240_08490; 5'-nucleotidase: FE240_07680; 5'/3'-nucleotidase: surE; 5'-deoxynucleotidase: FE240_06665; 5'-nucleotidase / UDP-sugar diphosphatase: FE240_13310.
- Deoxyguanosine <=> Guanine. Deoxyguanosine + Orthophosphate <=> Guanine + 2-Deoxy-D-ribose 1-phosphate (R01969, EC 2.4.2.1). Catalysed by purine-nucleoside phosphorylase: deoD.
- Guanine => GMP. GMP + Diphosphate <=> Guanine + 5-Phospho-alpha-D-ribose 1-diphosphate (R01229, EC 2.4.2.22, 2.4.2.8). Catalysed by hypoxanthine phosphoribosyltransferase: hpt; xanthine phosphoribosyltransferase: FE240_03305.
- dGMP <=> dGDP. ATP + dGMP <=> ADP + dGDP (R02090, EC 2.7.4.8). Catalysed by guanylate kinase: FE240_00230.
- CMP => Cytosine. CMP + H2O <=> Cytosine + D-Ribose 5-phosphate (R00510, EC 3.2.2.10). Catalysed by pyrimidine/purine-5'-nucleotide nucleosidase: FE240_12300.
- Cytosine => Uracil. Cytosine + H2O <=> Uracil + Ammonia (R00974, EC 3.5.4.1). Catalysed by cytosine/creatinine deaminase: FE240_18715.
- Uracil => UMP. UMP + Diphosphate <=> Uracil + 5-Phospho-alpha-D-ribose 1-diphosphate (R00966, EC 2.4.2.9). Catalysed by uracil phosphoribosyltransferase: FE240_10180.
- UMP => Uridine. UMP + H2O <=> Uridine + Orthophosphate (R00963, EC 3.1.3.5, 3.1.3.-). Catalysed by 5'-nucleotidase: FE240_08490; 5'-nucleotidase: FE240_07680; 5'/3'-nucleotidase: surE; pyrimidine 5'-nucleotidase: FE240_08015; 5'-nucleotidase / UDP-sugar diphosphatase: FE240_13310.
- Uridine => UMP. ATP + Uridine <=> ADP + UMP (R00964, EC 2.7.1.48). Catalysed by uridine kinase: FE240_08100.
- UMP => Uracil. UMP + H2O <=> Uracil + D-Ribose 5-phosphate (R12955, EC 3.2.2.10). Catalysed by pyrimidine/purine-5'-nucleotide nucleosidase: FE240_12300.
- Uridine => UMP. GTP + Uridine <=> GDP + UMP (R00968, EC 2.7.1.48). Catalysed by uridine kinase: FE240_08100.
- Uridine <=> Uracil. Uridine + Orthophosphate <=> Uracil + alpha-D-Ribose 1-phosphate (R01876, EC 2.4.2.2, 2.4.2.3). Catalysed by uridine phosphorylase: FE240_04980; purine/pyrimidine-nucleoside phosphorylase: FE240_08460.
- CMP => Cytidine. CMP + H2O <=> Cytidine + Orthophosphate (R00511, EC 3.1.3.5, 3.1.3.-). Catalysed by 5'-nucleotidase: FE240_08490; 5'-nucleotidase: FE240_07680; 5'/3'-nucleotidase: surE; pyrimidine 5'-nucleotidase: FE240_08015; 5'-nucleotidase / UDP-sugar diphosphatase: FE240_13310.
- Cytidine => CMP. ATP + Cytidine <=> ADP + CMP (R00513, EC 2.7.1.48). Catalysed by uridine kinase: FE240_08100.
- CMP <=> CDP. ATP + CMP <=> ADP + CDP (R00512, EC 2.7.4.25). Catalysed by CMP/dCMP kinase: FE240_10615.
- Cytidine => CMP. GTP + Cytidine <=> GDP + CMP (R00517, EC 2.7.1.48). Catalysed by uridine kinase: FE240_08100.
- Cytidine => Uridine. Cytidine + H2O <=> Uridine + Ammonia (R01878, EC 3.5.4.5). Catalysed by cytidine deaminase: cdd (FE240_08545).
- Cytidine <=> Cytosine. Cytidine + Orthophosphate <=> Cytosine + alpha-D-Ribose 1-phosphate (R02296, EC 2.4.2.2). Catalysed by purine/pyrimidine-nucleoside phosphorylase: FE240_08460.
- dUMP => dUDP. ATP + dUMP <=> ADP + dUDP (R02098, EC 2.7.4.9). Catalysed by dTMP kinase: FE240_08185.
- dUMP => Deoxyuridine. dUMP + H2O <=> Deoxyuridine + Orthophosphate (R02102, EC 3.1.3.5, 3.1.3.89, 3.1.3.-). Catalysed by 5'-nucleotidase: FE240_08490; 5'-nucleotidase: FE240_07680; 5'/3'-nucleotidase: surE; 5'-deoxynucleotidase: FE240_06665; pyrimidine 5'-nucleotidase: FE240_08015; 5'-nucleotidase / UDP-sugar diphosphatase: FE240_13310.
- Deoxyuridine => dUMP. ATP + Deoxyuridine <=> ADP + dUMP (R02099, EC 2.7.1.21). Catalysed by thymidine kinase: FE240_10545.
- dCMP => Deoxycytidine. dCMP + H2O <=> Deoxycytidine + Orthophosphate (R01664, EC 3.1.3.5, 3.1.3.89, 3.1.3.-). Catalysed by 5'-nucleotidase: FE240_08490; 5'-nucleotidase: FE240_07680; 5'/3'-nucleotidase: surE; 5'-deoxynucleotidase: FE240_06665; pyrimidine 5'-nucleotidase: FE240_08015; 5'-nucleotidase / UDP-sugar diphosphatase: FE240_13310.
- dCMP <=> dCDP. ATP + dCMP <=> ADP + dCDP (R01665, EC 2.7.4.25). Catalysed by CMP/dCMP kinase: FE240_10615.
- Deoxycytidine => Deoxyuridine. Deoxycytidine + H2O <=> Deoxyuridine + Ammonia (R02485, EC 3.5.4.5). Catalysed by cytidine deaminase: cdd.
- dCTP => dUTP. dCTP + H2O <=> dUTP + Ammonia (R02325, EC 3.5.4.13). Catalysed by dCTP deaminase: FE240_08105.
- dTMP => Thymidine. dTMP + H2O <=> Thymidine + Orthophosphate (R01569, EC 3.1.3.5, 3.1.3.89, 3.1.3.-). Catalysed by 5'-nucleotidase: FE240_08490; 5'-nucleotidase: FE240_07680; 5'/3'-nucleotidase: surE; 5'-deoxynucleotidase: FE240_06665; pyrimidine 5'-nucleotidase: FE240_08015; 5'-nucleotidase / UDP-sugar diphosphatase: FE240_13310.
- Thymidine => dTMP. ATP + Thymidine <=> ADP + dTMP (R01567, EC 2.7.1.21). Catalysed by thymidine kinase: FE240_10545.
- dTMP => Thymine. dTMP + H2O <=> Thymine + 2-Deoxy-D-ribose 1-phosphate (R12956, EC 3.2.2.10). Catalysed by pyrimidine/purine-5'-nucleotide nucleosidase: FE240_12300.
- Thymidine <=> Thymine. Thymidine + Orthophosphate <=> Thymine + 2-Deoxy-D-ribose 1-phosphate (R01570, EC 2.4.2.2, 2.4.2.4). Catalysed by thymidine phosphorylase: deoA (FE240_01685); purine/pyrimidine-nucleoside phosphorylase: FE240_08460.
- dTTP => dTMP. dTTP + H2O <=> dTMP + Diphosphate (R11323, EC 3.6.1.9, 3.6.1.-). Catalysed by nucleoside triphosphate diphosphatase: mazG (FE240_13475); nucleoside triphosphate pyrophosphatase: FE240_14825.
- Inosine <=> IMP. ATP + Inosine <=> ADP + IMP (R01131, EC 2.7.1.73). Catalysed by inosine kinase: FE240_10375.
- Adenosine <=> Adenine. Adenosine + Orthophosphate <=> Adenine + alpha-D-Ribose 1-phosphate (R01561, EC 2.4.2.1). Catalysed by purine-nucleoside phosphorylase: deoD; purine-nucleoside/S-methyl-5'-thioadenosine phosphorylase / adenosine deaminase: pgeF; purine/pyrimidine-nucleoside phosphorylase: FE240_08460.
- Xanthine => Xanthosine 5'-phosphate. Xanthosine 5'-phosphate + Diphosphate <=> Xanthine + 5-Phospho-alpha-D-ribose 1-diphosphate (R02142, EC 2.4.2.22, 2.4.2.8). Catalysed by hypoxanthine phosphoribosyltransferase: hpt; xanthine phosphoribosyltransferase: FE240_03305.
- Xanthosine 5'-phosphate => Xanthosine. Xanthosine 5'-phosphate + H2O <=> Xanthosine + Orthophosphate (R02719, EC 3.1.3.5). Catalysed by 5'-nucleotidase: FE240_08490; 5'-nucleotidase: FE240_07680; 5'/3'-nucleotidase: surE; 5'-nucleotidase / UDP-sugar diphosphatase: FE240_13310.
- Xanthosine <=> Xanthine. Xanthosine + Orthophosphate <=> Xanthine + alpha-D-Ribose 1-phosphate (R02297, EC 2.4.2.1). Catalysed by purine-nucleoside phosphorylase: deoD; purine/pyrimidine-nucleoside phosphorylase: FE240_08460.
- ATP => AMP. ATP + H2O <=> AMP + Diphosphate (R00087, EC 3.6.1.9). Catalysed by nucleoside triphosphate diphosphatase: mazG.
- ATP => dATP. ATP + Formate <=> dATP + CO2 + H2O (R11634, EC 1.1.98.6). Catalysed by ribonucleoside-triphosphate reductase (formate): nrdD (FE240_03290).
- GTP => GMP. GTP + H2O <=> GMP + Diphosphate (R00426, EC 3.6.1.9). Catalysed by nucleoside triphosphate diphosphatase: mazG.
- GTP => dGTP. GTP + Formate <=> dGTP + CO2 + H2O (R11633, EC 1.1.98.6). Catalysed by ribonucleoside-triphosphate reductase (formate): nrdD.
- UTP => UMP. UTP + H2O <=> UMP + Diphosphate (R00662, EC 3.6.1.9, 3.6.1.-). Catalysed by nucleoside triphosphate diphosphatase: mazG; nucleoside triphosphate pyrophosphatase: FE240_14825; UTP pyrophosphatase: FE240_08500.
- UTP => dUTP. UTP + Formate <=> dUTP + CO2 + H2O (R11635, EC 1.1.98.6). Catalysed by ribonucleoside-triphosphate reductase (formate): nrdD.
- CTP => CMP. CTP + H2O <=> CMP + Diphosphate (R00515, EC 3.6.1.9, 3.6.1.-). Catalysed by nucleoside triphosphate diphosphatase: mazG; nucleoside triphosphate pyrophosphatase: FE240_14825.
- CTP => dCTP. CTP + Formate <=> dCTP + CO2 + H2O (R11636, EC 1.1.98.6). Catalysed by ribonucleoside-triphosphate reductase (formate): nrdD.
- Guanosine <=> GMP. ATP + Guanosine <=> ADP + GMP (R01228, EC 2.7.1.73). Catalysed by inosine kinase: FE240_10375.
- XTP => Xanthosine 5'-phosphate. XTP + H2O <=> Xanthosine 5'-phosphate + Diphosphate (R02720, EC 3.6.1.66). Catalysed by XTP/dITP diphosphohydrolase: FE240_00985.
- dIDP <=> dITP. ATP + dIDP <=> ADP + dITP (R03530, EC 2.7.4.6). Catalysed by nucleoside-diphosphate kinase: FE240_05370.
- dITP => 2'-Deoxyinosine 5'-phosphate. dITP + H2O <=> 2'-Deoxyinosine 5'-phosphate + Diphosphate (R03531, EC 3.6.1.66). Catalysed by XTP/dITP diphosphohydrolase: FE240_00985.
- 2'-Deoxyinosine 5'-phosphate => Deoxyinosine. 2'-Deoxyinosine 5'-phosphate + H2O <=> Deoxyinosine + Orthophosphate (R12958, EC 3.1.3.5, 3.1.3.89). Catalysed by 5'-nucleotidase: FE240_08490; 5'-nucleotidase: FE240_07680; 5'/3'-nucleotidase: surE; 5'-deoxynucleotidase: FE240_06665; 5'-nucleotidase / UDP-sugar diphosphatase: FE240_13310.
- Deoxyinosine <=> Hypoxanthine. Deoxyinosine + Orthophosphate <=> Hypoxanthine + 2-Deoxy-D-ribose 1-phosphate (R02748, EC 2.4.2.1). Catalysed by purine-nucleoside phosphorylase: deoD.
- IDP <=> ITP. ATP + IDP <=> ADP + ITP (R00722, EC 2.7.4.6). Catalysed by nucleoside-diphosphate kinase: FE240_05370.
- dAMP <=> dADP. ATP + dAMP <=> ADP + dADP (R01547, EC 2.7.4.3). Catalysed by adenylate kinase: FE240_10390.
- dAMP => Deoxyadenosine. dAMP + H2O <=> Deoxyadenosine + Orthophosphate (R02088, EC 3.1.3.5, 3.1.3.89). Catalysed by 5'-nucleotidase: FE240_08490; 5'-nucleotidase: FE240_07680; 5'/3'-nucleotidase: surE; 5'-deoxynucleotidase: FE240_06665; 5'-nucleotidase / UDP-sugar diphosphatase: FE240_13310.
- Deoxyadenosine => Deoxyinosine. Deoxyadenosine + H2O <=> Deoxyinosine + Ammonia (R02556, EC 3.5.4.4). Catalysed by adenosine deaminase: FE240_16330.
- Deoxyadenosine <=> Adenine. Deoxyadenosine + Orthophosphate <=> Adenine + 2-Deoxy-D-ribose 1-phosphate (R02557, EC 2.4.2.1). Catalysed by purine-nucleoside phosphorylase: deoD.

Name of this pathway: Nucleotide metabolism - Aeromonas simiae
KEGG pathway asim01232
Class: Pathway map

Modules complete in this genome:
- Adenine ribonucleotide biosynthesis, IMP => ADP,ATP (M00049)
- Guanine ribonucleotide biosynthesis, IMP => GDP,GTP (M00050)
- Pyrimidine ribonucleotide biosynthesis, UMP => UDP/UTP,CDP/CTP (M00052)
- Deoxyribonucleotide biosynthesis, ADP/GDP/CDP/UDP => dATP/dGTP/dCTP/dUTP (M00053)
- Pyrimidine deoxyribonucleotide biosynthesis, UDP => dTTP (M00938)
